filtered-Reactions.tbl (DriesClose/Validation-PaRMMoSaHN): Fe(II) oxidation
Organism: an organism or community that the file does not name
13 reactions and 7 genes.

- H+ + NADH + Menaquinone 7 -> NAD + mql7 in the cytosol. quinone reductase (EC 7.1.1.2, 1.6.5.3), encoded by EGBHEG_01910.
- H+ + NADH + Q -> NAD + QH2 in the cytosol. NADH:ubiquinone oxidoreductase (EC 7.1.1.2, 1.6.5.3), encoded by (EGBHEG_02490 and EGBHEG_02510 and EGBHEG_02515 and EGBHEG_02520 and (EGBHEG_06455 or EGBHEG_10855)) or EGBHEG_01910.
- 5 H+ [cytosol] + NADH [cytosol] + Ubiquinone-8 [cytosol] <-> NAD [cytosol] + 4 H+ [extracellular space] + Ubiquinol-8 [cytosol]. NADH dehydrogenase (ubiquinone-8 & 3 protons) (periplasm) (EC 7.1.1.2, 1.6.5.3), encoded by EGBHEG_01910.
- H+ + NADH + Ubiquinone-8 -> NAD + Ubiquinol-8 in the cytosol. dihydronicotinamide adenine dinucleotide-coenzyme Q reductase (EC 7.1.1.2, 1.6.5.3), encoded by EGBHEG_01910.
- H+ + NADH + Ubiquinone-6 -> NAD + Ubiquinol-6 in the cytosol. Complex I dehydrogenase (EC 7.1.1.2, 1.6.5.3), encoded by EGBHEG_01910.
- 5 H+ [cytosol] + NADH [cytosol] + Menaquinone 7 [cytosol] -> NAD [cytosol] + 4 H+ [extracellular space] + mql7 [cytosol]. NADH dehydrogenase (menaquinone-7 & 4 protons) (EC 7.1.1.2, 1.6.5.3), encoded by EGBHEG_01910.
- 5 H+ [cytosol] + NADH [cytosol] + methylmenaquinone 7 [cytosol] <-> NAD [cytosol] + 4 H+ [extracellular space] + methymenaquinol 7 [cytosol]. NADH dehydrogenase (methylmenaquinone-7 & 4 protons) (EC 7.1.1.2, 1.6.5.3), encoded by EGBHEG_01910.
- H+ + NADH + Menaquinone 8 -> NAD + Menaquinol 8 in the cytosol. NADH dehydrogenase (menaquinone-8 & 0 protons) (EC 7.1.1.2, 1.6.5.3), encoded by EGBHEG_01910.
- NAD [cytosol] + 3 H+ [extracellular space] + Menaquinol 8 [cytosol] -> 4 H+ [cytosol] + NADH [cytosol] + Menaquinone 8 [cytosol]. NADH dehydrogenase (menaquinone-8 & 3 protons) (periplasm) (EC 7.1.1.2, 1.6.5.3), encoded by EGBHEG_01910.
- 3 H+ [cytosol] + NADH [cytosol] + Menaquinone 8 [cytosol] -> NAD [cytosol] + 2 H+ [extracellular space] + Menaquinol 8 [cytosol]. NADH dehydrogenase (menaquinone-8 & 2 protons) (EC 7.1.1.2, 1.6.5.3), encoded by EGBHEG_01910.
- NAD [cytosol] + 3 H+ [extracellular space] + 2-Demethylmenaquinol 8 [cytosol] -> 4 H+ [cytosol] + NADH [cytosol] + 2-Demethylmenaquinone 8 [cytosol]. NADH dehydrogenase (demethylmenaquinone-8 & 3 protons) (periplasm) (EC 7.1.1.2, 1.6.5.3), encoded by EGBHEG_01910.
- H+ + NADH + 2-Demethylmenaquinone 8 -> NAD + 2-Demethylmenaquinol 8 in the cytosol. quinone reductase (EC 7.1.1.2, 1.6.5.3), encoded by EGBHEG_01910.
- 3.8 H+ [cytosol] + NADH [cytosol] + 2-Demethylmenaquinone 8 [cytosol] -> NAD [cytosol] + 2.8 H+ [extracellular space] + 2-Demethylmenaquinol 8 [cytosol]. NADH dehydrogenase (demethylmenaquinone-8 & 2.8 protons) (EC 7.1.1.2, 1.6.5.3), encoded by EGBHEG_01910.